Sulfur metabolism in Bifidobacterium longum
Subsystem of 216816.0 (lanl/friendlyNets), a genome-scale metabolic model of Bifidobacterium longum. It holds 3 reactions and 1 gene.
The model file names no subsystems; reactions are grouped by the subsystem or pathway that their identifiers have in BiGG, VMH, KEGG or MetaCyc, so a group may be only a fragment of its pathway.

reaction | equation | compartment | EC | gene rule | PMID
adenosine 3',5'-bisphosphate,sulfite:oxidized-thioredoxin oxidoreductase (3'-phosphoadenosine-5'-phosphosulfate -forming) | 3-phosphoadenylylsulfate + trdrd → Adenosine 3-5-bisphosphate + H+ + Sulfite + trdox | cytosol | 1.8.4.8 | SDO63132.1 | -
Sulfite:oxygen oxidoreductase | H2O + O2 + Sulfite → H2O2 + Sulfate + H+ | cytosol | 1.8.3.1 | - | -
hydrogen-sulfide:NADP+ oxidoreductase | 3 H2O + 3 NADP + H2S → 3 NADPH + 3 H+ + Sulfite | cytosol | 1.8.1.2, 1.8.2.2 | - | -